One subsystem of AGORA2 Providencia rettgeri DSM 1131, a genome-scale metabolic model of Providencia rettgeri DSM 1131, version 2.01: 36 reactions and 32 genes.
Reactions are grouped by the subsystem they have in other AGORA2 strains.

- ADP [cytoplasm] + 4 proton [periplasm] + hydrogenphosphate [cytoplasm] => ATP [cytoplasm] + Water [cytoplasm] + 3 proton [cytoplasm]. ATP synthase (four protons for one ATP), periplasmatic, no gene assigned.
- 2 proton [cytoplasm] + 0.5 O2 [cytoplasm] + Ubiquinol-8 [cytoplasm] => Water [cytoplasm] + 2 proton [periplasm] + Ubiquinone-8 [cytoplasm]. cytochrome oxidase bd (ubiquinol-8: 2 protons), periplasmatic, no gene assigned.
- Formate [cytoplasm] + 3 proton [cytoplasm] + Ubiquinone-8 [cytoplasm] => Carbon dioxide [cytoplasm] + 2 proton [periplasm] + Ubiquinol-8 [cytoplasm]. formate dehydrogenase (quinone-8: 2 protons), periplasmatic, no gene assigned.
- Reduced FMN + Isethionic acid + O2 => FMN + glycolaldehyde + Water + proton + Sulfite in the cytoplasm. FMNH2-dependent monooxygenase (EC 1.14.14.5), encoded by 521000.6.peg.1688. MetaNetX MNXR82815.
- Reduced FMN + methanesulfonate + O2 => formaldehyde + FMN + Water + proton + Sulfite in the cytoplasm. FMNH2-dependent monooxygenase (methanesulfonate) (EC 1.14.14.34, 1.14.14.5, 1.14.14.), encoded by 521000.6.peg.1688. MetaNetX MNXR82816.
- ethanesulfonate + Reduced FMN + O2 => Acetaldehyde + FMN + Water + proton + Sulfite in the cytoplasm. FMNH2-dependent monooxygenase (ethanesulfonate), encoded by 521000.6.peg.1688. MetaNetX MNXR82817.
- butanesulfonate + Reduced FMN + O2 => Butanal + FMN + Water + proton + Sulfite in the cytoplasm. FMNH2-dependent monooxygenase (butanesulfonate) (EC 1.14.14.5), encoded by 521000.6.peg.1688. MetaNetX MNXR82818.
- Reduced FMN + hexanesulfonate + O2 => FMN + Water + proton + hexanal + Sulfite in the cytoplasm. FMN-dependent monooxygenase (hexanesulfonate), encoded by 521000.6.peg.1688. MetaNetX MNXR94327.
- Reduced FMN + O2 + sulfoacetate => FMN + glyoxylate + Water + proton + Sulfite in the cytoplasm. FMNH2-dependent monooxygenase (sulfoacetate), encoded by 521000.6.peg.1688. MetaNetX MNXR82820.
- Reduced ferredoxin + Nicotinamide adenine dinucleotide phosphate <=> Oxidized ferredoxin + proton + Nicotinamide adenine dinucleotide phosphate - reduced in the cytoplasm. ferredoxin oxidoreductase (EC 1.18.1.2), encoded by 521000.6.peg.1699. MetaNetX MNXR2293.
- Hydrogen [cytoplasm] + 2 proton [cytoplasm] + Ubiquinone-8 [cytoplasm] => 2 proton [periplasm] + Ubiquinol-8 [cytoplasm]. hydrogenase (ubiquinone-8: 2 protons), periplasmatic, no gene assigned.
- proton + Nicotinamide adenine dinucleotide - reduced + Ubiquinone-8 => Nicotinamide adenine dinucleotide + Ubiquinol-8 in the cytoplasm. NADH dehydrogenase (ubiquinone-8 ) (EC 1.6.5.3), encoded by 521000.6.peg.2126 or 521000.6.peg.777. MetaNetX MNXR83430.
- 4.5 proton [cytoplasm] + Nicotinamide adenine dinucleotide - reduced [cytoplasm] + Ubiquinone-8 [cytoplasm] => 3.5 proton [periplasm] + Nicotinamide adenine dinucleotide [cytoplasm] + Ubiquinol-8 [cytoplasm]. NADH dehydrogenase (ubiquinone-8 & 3.5 protons), periplasmatic, no gene assigned.
- 2 proton [cytoplasm] + Nitrate [cytoplasm] + Ubiquinol-8 [cytoplasm] => Water [cytoplasm] + 2 proton [periplasm] + Nitrite [cytoplasm] + Ubiquinone-8 [cytoplasm]. Nitrate reductase (Ubiquinol-8), periplasmatic, no gene assigned.
- 6 Ferricytochrome c + 2 Water + Ammonium <=> 6 Ferrocytochrome C + 8 proton + Nitrite in the cytoplasm. Cytochrome c nitrite reductase (EC 1.7.2.2), encoded by 521000.6.peg.309. MetaNetX MNXR93873.
- Nitrate [periplasm] + Ubiquinol-8 [cytoplasm] => Water [periplasm] + Nitrite [periplasm] + Ubiquinone-8 [cytoplasm]. Respiratory nitrate reductase, periplasmic (Ubiquinol), periplasmatic, no gene assigned.
- 2 proton [periplasm] + 3 Menaquinol 8 [cytoplasm] + Nitrite [periplasm] => 2 Water [periplasm] + 3 Menaquinone 8 [cytoplasm] + Ammonium [periplasm]. Ammonia-forming cytochrome c nitrite reductase, periplasmic (Menaquinol), periplasmatic, no gene assigned.
- Hydrogen [cytoplasm] + 2 proton [cytoplasm] + Menaquinone 8 [cytoplasm] => 2 proton [periplasm] + Menaquinol 8 [cytoplasm]. Hydrogenase (menaquinone8: 2 protons), periplasmatic, no gene assigned.
- 4 proton [cytoplasm] + Menaquinol 8 [cytoplasm] + 0.5 O2 [cytoplasm] => Water [cytoplasm] + 4 proton [periplasm] + Menaquinone 8 [cytoplasm]. Cytochrome oxidase, proton pump (Menaquinol), periplasmatic, no gene assigned.
- proton + Menaquinone 8 + Nicotinamide adenine dinucleotide - reduced => Menaquinol 8 + Nicotinamide adenine dinucleotide in the cytoplasm. NADH dehydrogenase (menaquinone-8 & 0 protons) (EC 1.6.5.3), encoded by 521000.6.peg.2126 or 521000.6.peg.777. MetaNetX MNXR83428.
- 2 proton [cytoplasm] + Menaquinol 8 [cytoplasm] + 0.5 O2 [cytoplasm] => Water [cytoplasm] + 2 proton [periplasm] + Menaquinone 8 [cytoplasm]. cytochrome oxidase bd (menaquinol-8: 2 protons), periplasmatic, no gene assigned.
- Dimethyl sulfoxide + Menaquinol 8 => Dimethyl sulfide + Water + Menaquinone 8 in the cytoplasm. Dimethyl sulfoxide reductase (Menaquinol 8) (EC 1.8.5.3), encoded by (521000.6.peg.2156 and 521000.6.peg.2157 and 521000.6.peg.2158) or (521000.6.peg.2232 and 521000.6.peg.2233 and 521000.6.peg.2234 and 521000.6.peg.2235) or (521000.6.peg.2294 and 521000.6.peg.2295 and 521000.6.peg.2296 and 521000.6.peg.2297) or (521000.6.peg.2623 and 521000.6.peg.2624 and 521000.6.peg.2625) or (521000.6.peg.295 and 521000.6.peg.296 and 521000.6.peg.297) or (521000.6.peg.3844 and 521000.6.peg.3845 and 521000.6.peg.3846) or (521000.6.peg.4004 and 521000.6.peg.4005 and 521000.6.peg.4006) or (521000.6.peg.956 and 521000.6.peg.957). MetaNetX MNXR26703.
- Dimethyl sulfoxide [periplasm] + Menaquinol 8 [cytoplasm] => Dimethyl sulfide [periplasm] + Water [periplasm] + Menaquinone 8 [cytoplasm]. Dimethyl sulfoxide reductase (Menaquinol), periplasmatic, no gene assigned.
- 2 proton [cytoplasm] + Menaquinol 8 [cytoplasm] + Nitrate [cytoplasm] => Water [cytoplasm] + 2 proton [periplasm] + Menaquinone 8 [cytoplasm] + Nitrite [cytoplasm]. Nitrate reductase (Menaquinol-8), periplasmatic, no gene assigned.
- Menaquinol 8 [cytoplasm] + Nitrate [periplasm] => Water [periplasm] + Menaquinone 8 [cytoplasm] + Nitrite [periplasm]. Respiratory nitrate reductase, periplasmic (Menaquinol), periplasmatic, no gene assigned.
- 2 proton [periplasm] + Nitrite [periplasm] + 3 Ubiquinol-8 [cytoplasm] => 2 Water [periplasm] + Ammonium [periplasm] + 3 Ubiquinone-8 [cytoplasm]. Ammonia-forming cytochrome c nitrite reductase, periplasmic (Ubiquinol), periplasmatic, no gene assigned.
- proton + Menaquinol 8 + Trimethylamine N-oxide => Water + Menaquinone 8 + trimethylamine in the cytoplasm. Trimethylamine N-oxide reductase (menaquinol 8) (EC 1.6.6.9), encoded by (521000.6.peg.2156 and 521000.6.peg.2157 and 521000.6.peg.2158) or (521000.6.peg.2232 and 521000.6.peg.2233 and 521000.6.peg.2234 and 521000.6.peg.2235) or (521000.6.peg.2294 and 521000.6.peg.2295 and 521000.6.peg.2296 and 521000.6.peg.2297) or (521000.6.peg.2623 and 521000.6.peg.2624 and 521000.6.peg.2625) or (521000.6.peg.295 and 521000.6.peg.296 and 521000.6.peg.297) or (521000.6.peg.3844 and 521000.6.peg.3845 and 521000.6.peg.3846) or (521000.6.peg.4004 and 521000.6.peg.4005 and 521000.6.peg.4006) or (521000.6.peg.956 and 521000.6.peg.957). MetaNetX MNXR26708.
- proton [periplasm] + Menaquinol 8 [cytoplasm] + Trimethylamine N-oxide [periplasm] => Water [periplasm] + Menaquinone 8 [cytoplasm] + trimethylamine [periplasm]. Trimethylamine N-oxide reductase menaquinol 8 (extracellular) irreversible, periplasmatic, no gene assigned.
- 2-Demethylmenaquinol 8 [cytoplasm] + proton [periplasm] + Trimethylamine N-oxide [periplasm] <=> 2-Demethylmenaquinone 8 [cytoplasm] + Water [periplasm] + trimethylamine [periplasm]. Trimethylamine N-oxide reductase demethylmenaquinol 8 (extracellular), periplasmatic, no gene assigned.
- 2-Demethylmenaquinone 8 + Hydrogen => 2-Demethylmenaquinol 8 in the cytoplasm. Hydrogenase (Demethylmenaquinone-8: 2 protons) (EC 1.12.99.6), encoded by 521000.6.peg.3412 and 521000.6.peg.3415. MetaNetX MNXR69268.
- 2-Demethylmenaquinol 8 + Dimethyl sulfoxide => 2-Demethylmenaquinone 8 + Dimethyl sulfide + Water in the cytoplasm. Dimethyl sulfoxide reductase (Demethylmenaquinol 8) (EC 1.8.5.3), encoded by (521000.6.peg.2156 and 521000.6.peg.2157 and 521000.6.peg.2158) or (521000.6.peg.2232 and 521000.6.peg.2233 and 521000.6.peg.2234 and 521000.6.peg.2235) or (521000.6.peg.2294 and 521000.6.peg.2295 and 521000.6.peg.2296 and 521000.6.peg.2297) or (521000.6.peg.2623 and 521000.6.peg.2624 and 521000.6.peg.2625) or (521000.6.peg.295 and 521000.6.peg.296 and 521000.6.peg.297) or (521000.6.peg.3844 and 521000.6.peg.3845 and 521000.6.peg.3846) or (521000.6.peg.4004 and 521000.6.peg.4005 and 521000.6.peg.4006) or (521000.6.peg.956 and 521000.6.peg.957). MetaNetX MNXR26772.
- 2-Demethylmenaquinone 8 + proton + Nicotinamide adenine dinucleotide - reduced => 2-Demethylmenaquinol 8 + Nicotinamide adenine dinucleotide in the cytoplasm. NADH dehydrogenase (demethylmenaquinone-8 & 0 protons) (EC 1.6.5.3), encoded by 521000.6.peg.2126 or 521000.6.peg.777. MetaNetX MNXR26765.
- 2-Demethylmenaquinol 8 [cytoplasm] + Dimethyl sulfoxide [periplasm] => 2-Demethylmenaquinone 8 [cytoplasm] + Dimethyl sulfide [periplasm] + Water [periplasm]. Dimethyl sulfoxide reductase (2-demethylmenaquinone), periplasmatic, no gene assigned.
- 2-Demethylmenaquinol 8 + proton + Trimethylamine N-oxide => 2-Demethylmenaquinone 8 + Water + trimethylamine in the cytoplasm. Trimethylamine N-oxide reductase (demethylmenaquinol 8) (EC 1.6.6.9), encoded by (521000.6.peg.2156 and 521000.6.peg.2157 and 521000.6.peg.2158) or (521000.6.peg.2232 and 521000.6.peg.2233 and 521000.6.peg.2234 and 521000.6.peg.2235) or (521000.6.peg.2294 and 521000.6.peg.2295 and 521000.6.peg.2296 and 521000.6.peg.2297) or (521000.6.peg.2623 and 521000.6.peg.2624 and 521000.6.peg.2625) or (521000.6.peg.295 and 521000.6.peg.296 and 521000.6.peg.297) or (521000.6.peg.3844 and 521000.6.peg.3845 and 521000.6.peg.3846) or (521000.6.peg.4004 and 521000.6.peg.4005 and 521000.6.peg.4006) or (521000.6.peg.956 and 521000.6.peg.957). MetaNetX MNXR26771.
- 2-Demethylmenaquinol 8 [cytoplasm] + Tetrathionate [periplasm] => 2-Demethylmenaquinone 8 [cytoplasm] + 2 proton [cytoplasm] + 2 thiosulfate(2-) [periplasm]. Tetrathionate reductase (2-demethylmenaquinone), periplasmatic, no gene assigned.
- Menaquinol 8 [cytoplasm] + Tetrathionate [periplasm] => 2 proton [cytoplasm] + Menaquinone 8 [cytoplasm] + 2 thiosulfate(2-) [periplasm]. Tetrathionate reductase (Menaquinol), periplasmatic, no gene assigned.

Genes: 521000.6.peg.2156, 521000.6.peg.2157, 521000.6.peg.2158, 521000.6.peg.2232, 521000.6.peg.2233, 521000.6.peg.2234, 521000.6.peg.2235, 521000.6.peg.2294, 521000.6.peg.2295, 521000.6.peg.2296, 521000.6.peg.2297, 521000.6.peg.2623, 521000.6.peg.2624, 521000.6.peg.2625, 521000.6.peg.295, 521000.6.peg.296, 521000.6.peg.297, 521000.6.peg.3844, 521000.6.peg.3845, 521000.6.peg.3846, 521000.6.peg.4004, 521000.6.peg.4005, 521000.6.peg.4006, 521000.6.peg.956, 521000.6.peg.957, 521000.6.peg.1688, 521000.6.peg.1699, 521000.6.peg.3412, 521000.6.peg.3415, 521000.6.peg.2126, 521000.6.peg.777, 521000.6.peg.309

Subsystem: Respiration